A KEGG organism pathway
Organism: Pediococcus pentosaceus SL4 (Prokaryotes > Bacteria > Bacilli > Pediococcus)
The steps and any description are KEGG's general ones. This genome's genes are matched to them by orthology.

[Reaction sequence 1 (genes listed for only part of it)]
(1) Ammonia => L-Glutamine. ATP + L-Glutamate + Ammonia <=> ADP + Orthophosphate + L-Glutamine (R00253, EC 6.3.1.2). Catalysed by glutamine synthetase: T256_03915.
(2) L-Glutamine => Carbamoyl phosphate. 2 ATP + L-Glutamine + HCO3- + H2O <=> 2 ADP + Orthophosphate + L-Glutamate + Carbamoyl phosphate (R00575, EC 6.3.5.5). Catalysed by carbamoyl-phosphate synthase large subunit: T256_01670, T256_04615; carbamoyl-phosphate synthase small subunit: T256_01665, T256_04610.
(3) Carbamoyl phosphate => L-Citrulline. Carbamoyl phosphate + L-Ornithine <=> Orthophosphate + L-Citrulline (R01398, EC 2.1.3.3). Catalysed by ornithine carbamoyltransferase: T256_08025.
(4) L-Citrulline => N-(L-Arginino)succinate. Reaction R01954. No gene is listed for this step.
(5) N-(L-Arginino)succinate => L-Arginine. Reaction R01086. No gene is listed for this step.
(6) L-Arginine => CO2 + Ammonia. Reaction R13308. No gene is listed for this step.

[Further reactions]
* Ammonia <=> Carbamoyl phosphate. ATP + Ammonia + HCO3- <=> ADP + Carbamoyl phosphate + H2O (R00150, EC 2.7.2.2). Catalysed by carbamate kinase: T256_01080, T256_08020.
* L-Arginine <=> L-Citrulline. L-Arginine + H2O <=> L-Citrulline + Ammonia (R00552, EC 3.5.3.6). Catalysed by arginine deiminase: T256_08015.
* L-Glutamine => Ammonia. L-Glutamine + H2O <=> L-Glutamate + Ammonia (R00256, EC 3.5.1.2, 6.3.5.5). Catalysed by carbamoyl-phosphate synthase large subunit: T256_01670, T256_04615; carbamoyl-phosphate synthase small subunit: T256_01665, T256_04610; phosphoribosylformylglycinamidine synthase subunit PurQ / glutaminase: T256_07230.

This pathway is Arginine biosynthesis - Pediococcus pentosaceus SL4.
KEGG pathway ppen00220
Class: Metabolism > Amino acid metabolism
